A KEGG organism pathway
Organism: Hymenobacter psoromatis (Prokaryotes > Bacteria > Bacteroidota > Hymenobacter)
Genes are placed on KEGG's reference pathway by orthology. The organism may not use every step.

[Reaction sequence 1]
(1) Pyruvate => (S)-2-Acetolactate. (S)-2-Acetolactate + CO2 <=> 2 Pyruvate (R00226, EC 2.2.1.6). Catalysed by acetolactate synthase I/II/III large subunit: A0257_10260; acetolactate synthase I/III small subunit: A0257_10265.
(2) (S)-2-Acetolactate <=> 3-Hydroxy-3-methyl-2-oxobutanoic acid (R05071, EC 1.1.1.86). Catalysed by ketol-acid reductoisomerase: A0257_10270.
(3) 3-Hydroxy-3-methyl-2-oxobutanoic acid => (R)-2,3-Dihydroxy-3-methylbutanoate. (R)-2,3-Dihydroxy-3-methylbutanoate + NADP+ <=> 3-Hydroxy-3-methyl-2-oxobutanoic acid + NADPH + H+ (R04440, EC 1.1.1.86). Catalysed by ketol-acid reductoisomerase: A0257_10270.
* Alternative to steps 2-3: (S)-2-Acetolactate => (R)-2,3-Dihydroxy-3-methylbutanoate. (R)-2,3-Dihydroxy-3-methylbutanoate + NADP+ <=> (S)-2-Acetolactate + NADPH + H+ (R04439, EC 1.1.1.86). Catalysed by ketol-acid reductoisomerase: A0257_10270.
(4) (R)-2,3-Dihydroxy-3-methylbutanoate => 3-Methyl-2-oxobutanoic acid. (R)-2,3-Dihydroxy-3-methylbutanoate <=> 3-Methyl-2-oxobutanoic acid + H2O (R04441, EC 4.2.1.9). Catalysed by dihydroxy-acid dehydratase: A0257_10255.
(5) 3-Methyl-2-oxobutanoic acid <=> L-Valine. L-Valine + 2-Oxoglutarate <=> 3-Methyl-2-oxobutanoic acid + L-Glutamate (R01214, EC 2.6.1.42). Catalysed by branched-chain amino acid aminotransferase: A0257_09885.
(6) New starting compound: 2-Oxobutanoate => (S)-2-Aceto-2-hydroxybutanoate. Pyruvate + 2-Oxobutanoate <=> (S)-2-Aceto-2-hydroxybutanoate + CO2 (R08648, EC 2.2.1.6). Catalysed by acetolactate synthase I/II/III large subunit: A0257_10260; acetolactate synthase I/III small subunit: A0257_10265.
(7) (S)-2-Aceto-2-hydroxybutanoate <=> (R)-3-Hydroxy-3-methyl-2-oxopentanoate (R05069, EC 1.1.1.86). Catalysed by ketol-acid reductoisomerase: A0257_10270.
(8) (R)-3-Hydroxy-3-methyl-2-oxopentanoate => (R)-2,3-Dihydroxy-3-methylpentanoate. (R)-2,3-Dihydroxy-3-methylpentanoate + NADP+ <=> (R)-3-Hydroxy-3-methyl-2-oxopentanoate + NADPH + H+ (R05068, EC 1.1.1.86). Catalysed by ketol-acid reductoisomerase: A0257_10270.
(9) (R)-2,3-Dihydroxy-3-methylpentanoate => (S)-3-Methyl-2-oxopentanoic acid. (R)-2,3-Dihydroxy-3-methylpentanoate <=> (S)-3-Methyl-2-oxopentanoic acid + H2O (R05070, EC 4.2.1.9). Catalysed by dihydroxy-acid dehydratase: A0257_10255.
(10) (S)-3-Methyl-2-oxopentanoic acid <=> L-Isoleucine. L-Isoleucine + 2-Oxoglutarate <=> (S)-3-Methyl-2-oxopentanoic acid + L-Glutamate (R02199, EC 2.6.1.42). Catalysed by branched-chain amino acid aminotransferase: A0257_09885.

[Reaction sequence 2]
(1) L-Aspartate => 4-Phospho-L-aspartate. ATP + L-Aspartate <=> ADP + 4-Phospho-L-aspartate (R00480, EC 2.7.2.4). Catalysed by aspartate kinase: A0257_19880; bifunctional aspartokinase / homoserine dehydrogenase 1: A0257_10760.
(2) 4-Phospho-L-aspartate => L-Aspartate 4-semialdehyde. L-Aspartate 4-semialdehyde + Orthophosphate + NADP+ <=> 4-Phospho-L-aspartate + NADPH + H+ (R02291, EC 1.2.1.11). Catalysed by aspartate-semialdehyde dehydrogenase: A0257_11110.
(3) L-Aspartate 4-semialdehyde => (2S,4S)-4-Hydroxy-2,3,4,5-tetrahydrodipicolinate. L-Aspartate 4-semialdehyde + Pyruvate <=> (2S,4S)-4-Hydroxy-2,3,4,5-tetrahydrodipicolinate + H2O (R10147, EC 4.3.3.7). Catalysed by 4-hydroxy-tetrahydrodipicolinate synthase: A0257_05050.
(4) (2S,4S)-4-Hydroxy-2,3,4,5-tetrahydrodipicolinate => 2,3,4,5-Tetrahydrodipicolinate. 2,3,4,5-Tetrahydrodipicolinate + NAD+ + H2O <=> (2S,4S)-4-Hydroxy-2,3,4,5-tetrahydrodipicolinate + NADH + H+ (R04198, EC 1.17.1.8). Catalysed by 4-hydroxy-tetrahydrodipicolinate reductase: A0257_10330. Alternatively: 2,3,4,5-Tetrahydrodipicolinate + NADP+ + H2O <=> (2S,4S)-4-Hydroxy-2,3,4,5-tetrahydrodipicolinate + NADPH + H+ (R04199, EC 1.17.1.8). Catalysed by 4-hydroxy-tetrahydrodipicolinate reductase: A0257_10330.
(5) 2,3,4,5-Tetrahydrodipicolinate => LL-2,6-Diaminoheptanedioate. LL-2,6-Diaminoheptanedioate + 2-Oxoglutarate <=> 2,3,4,5-Tetrahydrodipicolinate + L-Glutamate + H2O (R07613, EC 2.6.1.83). Catalysed by LL-diaminopimelate aminotransferase: A0257_09110.
(6) LL-2,6-Diaminoheptanedioate <=> meso-2,6-Diaminoheptanedioate (R02735, EC 5.1.1.7). Catalysed by diaminopimelate epimerase: A0257_10005.
(7) meso-2,6-Diaminoheptanedioate => L-Lysine. meso-2,6-Diaminoheptanedioate <=> L-Lysine + CO2 (R00451, EC 4.1.1.20). Catalysed by diaminopimelate decarboxylase: A0257_09160.

[Reaction sequence 3]
(1) 5-Phospho-alpha-D-ribose 1-diphosphate => 1-(5-Phospho-D-ribosyl)-ATP. 1-(5-Phospho-D-ribosyl)-ATP + Diphosphate <=> ATP + 5-Phospho-alpha-D-ribose 1-diphosphate (R01071, EC 2.4.2.17). Catalysed by ATP phosphoribosyltransferase: A0257_03635.
(2) 1-(5-Phospho-D-ribosyl)-ATP => Phosphoribosyl-AMP. 1-(5-Phospho-D-ribosyl)-ATP + H2O <=> Phosphoribosyl-AMP + Diphosphate (R04035, EC 3.6.1.31). Catalysed by phosphoribosyl-AMP cyclohydrolase / phosphoribosyl-ATP pyrophosphohydrolase: A0257_03585.
(3) Phosphoribosyl-AMP => 5-(5-Phospho-D-ribosylaminoformimino)-1-(5-phosphoribosyl)-imidazole-4-carboxamide. Phosphoribosyl-AMP + H2O <=> 5-(5-Phospho-D-ribosylaminoformimino)-1-(5-phosphoribosyl)-imidazole-4-carboxamide (R04037, EC 3.5.4.19). Catalysed by phosphoribosyl-AMP cyclohydrolase / phosphoribosyl-ATP pyrophosphohydrolase: A0257_03585.
(4) 5-(5-Phospho-D-ribosylaminoformimino)-1-(5-phosphoribosyl)-imidazole-4-carboxamide <=> N-(5'-Phospho-D-1'-ribulosylformimino)-5-amino-1-(5''-phospho-D-ribosyl)-4-imidazolecarboxamide (R04640, EC 5.3.1.16). Catalysed by phosphoribosylformimino-5-aminoimidazole carboxamide ribotide isomerase: A0257_03610.
(5) N-(5'-Phospho-D-1'-ribulosylformimino)-5-amino-1-(5''-phospho-D-ribosyl)-4-imidazolecarboxamide => D-erythro-1-(Imidazol-4-yl)glycerol 3-phosphate. N-(5'-Phospho-D-1'-ribulosylformimino)-5-amino-1-(5''-phospho-D-ribosyl)-4-imidazolecarboxamide + L-Glutamine <=> D-erythro-1-(Imidazol-4-yl)glycerol 3-phosphate + 1-(5'-Phosphoribosyl)-5-amino-4-imidazolecarboxamide + L-Glutamate (R04558, EC 4.3.2.10). Catalysed by imidazole glycerol-phosphate synthase subunit HisF: A0257_03595; imidazole glycerol-phosphate synthase subunit HisH: hisH (A0257_03615).
(6) D-erythro-1-(Imidazol-4-yl)glycerol 3-phosphate => 3-(Imidazol-4-yl)-2-oxopropyl phosphate. D-erythro-1-(Imidazol-4-yl)glycerol 3-phosphate <=> 3-(Imidazol-4-yl)-2-oxopropyl phosphate + H2O (R03457, EC 4.2.1.19). Catalysed by imidazoleglycerol-phosphate dehydratase / histidinol-phosphatase: A0257_03620.
(7) 3-(Imidazol-4-yl)-2-oxopropyl phosphate => L-Histidinol phosphate. L-Histidinol phosphate + 2-Oxoglutarate <=> 3-(Imidazol-4-yl)-2-oxopropyl phosphate + L-Glutamate (R03243, EC 2.6.1.9). Catalysed by histidinol-phosphate aminotransferase: A0257_03625.
(8) L-Histidinol phosphate => L-Histidinol. L-Histidinol phosphate + H2O <=> L-Histidinol + Orthophosphate (R03013, EC 3.1.3.15). Catalysed by imidazoleglycerol-phosphate dehydratase / histidinol-phosphatase: A0257_03620.
(9) L-Histidinol => L-Histidinal. L-Histidinol + NAD+ <=> L-Histidinal + NADH + H+ (R03012, EC 1.1.1.23). Catalysed by histidinol dehydrogenase: A0257_03630.
(10) L-Histidinal => L-Histidine. L-Histidinal + H2O + NAD+ <=> L-Histidine + NADH + H+ (R01163, EC 1.1.1.23). Catalysed by histidinol dehydrogenase: A0257_03630.

[Reaction sequence 4]
(1) Chorismate => Anthranilate. Chorismate + Ammonia <=> Anthranilate + Pyruvate + H2O (R00985, EC 4.1.3.27). Catalysed by anthranilate synthase component I: A0257_19210; anthranilate synthase component II: A0257_19205. Alternatively: Chorismate + L-Glutamine <=> Anthranilate + Pyruvate + L-Glutamate (R00986, EC 4.1.3.27). Catalysed by anthranilate synthase component I: A0257_19210; anthranilate synthase component II: A0257_19205.
(2) Anthranilate => N-(5-Phospho-D-ribosyl)anthranilate. N-(5-Phospho-D-ribosyl)anthranilate + Diphosphate <=> Anthranilate + 5-Phospho-alpha-D-ribose 1-diphosphate (R01073, EC 2.4.2.18). Catalysed by anthranilate phosphoribosyltransferase: A0257_19200.
(3) N-(5-Phospho-D-ribosyl)anthranilate <=> 1-(2-Carboxyphenylamino)-1-deoxy-D-ribulose 5-phosphate (R03509, EC 5.3.1.24). Catalysed by phosphoribosylanthranilate isomerase: A0257_19190.
(4) 1-(2-Carboxyphenylamino)-1-deoxy-D-ribulose 5-phosphate => Indoleglycerol phosphate. 1-(2-Carboxyphenylamino)-1-deoxy-D-ribulose 5-phosphate <=> Indoleglycerol phosphate + CO2 + H2O (R03508, EC 4.1.1.48). Catalysed by indole-3-glycerol phosphate synthase: A0257_19195.
(5) Indoleglycerol phosphate => L-Tryptophan. L-Serine + Indoleglycerol phosphate <=> L-Tryptophan + D-Glyceraldehyde 3-phosphate + H2O (R02722, EC 4.2.1.20). Catalysed by tryptophan synthase alpha chain: A0257_19180; tryptophan synthase beta chain: A0257_19185.

[Reaction sequence 5]
(1) Glycerone phosphate <=> D-Glyceraldehyde 3-phosphate. D-Glyceraldehyde 3-phosphate <=> Glycerone phosphate (R01015, EC 5.3.1.1). Catalysed by triosephosphate isomerase (TIM): A0257_08885, A0257_21890, A0257_23280.
(2) D-Glyceraldehyde 3-phosphate <=> 3-Phospho-D-glyceroyl phosphate. D-Glyceraldehyde 3-phosphate + Orthophosphate + NAD+ <=> 3-Phospho-D-glyceroyl phosphate + NADH + H+ (R01061, EC 1.2.1.12). Catalysed by glyceraldehyde 3-phosphate dehydrogenase (phosphorylating): A0257_22310.
(3) 3-Phospho-D-glyceroyl phosphate <=> 3-Phospho-D-glycerate. ATP + 3-Phospho-D-glycerate <=> ADP + 3-Phospho-D-glyceroyl phosphate (R01512, EC 2.7.2.3). Catalysed by phosphoglycerate kinase: pgk (A0257_21010).
(4) 3-Phospho-D-glycerate <=> 2-Phospho-D-glycerate. 2-Phospho-D-glycerate <=> 3-Phospho-D-glycerate (R01518, EC 5.4.2.11, 5.4.2.12). Catalysed by 2,3-bisphosphoglycerate-dependent phosphoglycerate mutase: gpmA (A0257_03305); 2,3-bisphosphoglycerate-independent phosphoglycerate mutase: A0257_10735.
(5) 2-Phospho-D-glycerate <=> Phosphoenolpyruvate. 2-Phospho-D-glycerate <=> Phosphoenolpyruvate + H2O (R00658, EC 4.2.1.11). Catalysed by enolase 1/2/3: eno (A0257_17110).
(6) Phosphoenolpyruvate => Pyruvate. ATP + Pyruvate <=> ADP + Phosphoenolpyruvate (R00200, EC 2.7.1.40). Catalysed by pyruvate kinase: A0257_08925.

[Reaction sequence 6]
(1) L-Aspartate => 4-Phospho-L-aspartate. Reaction R00480 (A0257_19880, A0257_10760), as in step 1 of reaction sequence 2.
(2) 4-Phospho-L-aspartate => L-Aspartate 4-semialdehyde. Reaction R02291 (A0257_11110), as in step 2 of reaction sequence 2.
(3) L-Aspartate 4-semialdehyde => L-Homoserine. L-Homoserine + NAD+ <=> L-Aspartate 4-semialdehyde + NADH + H+ (R01773, EC 1.1.1.3). Catalysed by homoserine dehydrogenase: A0257_20820; bifunctional aspartokinase / homoserine dehydrogenase 1: A0257_10760. Alternatively: L-Homoserine + NADP+ <=> L-Aspartate 4-semialdehyde + NADPH + H+ (R01775, EC 1.1.1.3). Catalysed by homoserine dehydrogenase: A0257_20820; bifunctional aspartokinase / homoserine dehydrogenase 1: A0257_10760.
(4) L-Homoserine => O-Phospho-L-homoserine. ATP + L-Homoserine <=> ADP + O-Phospho-L-homoserine (R01771, EC 2.7.1.39). Catalysed by homoserine kinase: A0257_10765.
(5) O-Phospho-L-homoserine => L-Threonine. O-Phospho-L-homoserine + H2O <=> L-Threonine + Orthophosphate (R01466, EC 4.2.3.1). Catalysed by threonine synthase: A0257_10770, A0257_17895.

[Reaction sequence 7]
(1) D-Fructose 6-phosphate + D-Glyceraldehyde 3-phosphate <=> D-Erythrose 4-phosphate + D-Xylulose 5-phosphate (R01067, EC 2.2.1.1). Catalysed by transketolase: A0257_05025, A0257_12535, A0257_12540.
(2) D-Erythrose 4-phosphate + D-Fructose 6-phosphate <=> Sedoheptulose 7-phosphate + D-Glyceraldehyde 3-phosphate. Sedoheptulose 7-phosphate + D-Glyceraldehyde 3-phosphate <=> D-Erythrose 4-phosphate + D-Fructose 6-phosphate (R08575, EC 2.2.1.2). Catalysed by transaldolase: A0257_01110, A0257_02940.
(3) Sedoheptulose 7-phosphate + D-Glyceraldehyde 3-phosphate <=> D-Ribose 5-phosphate + D-Xylulose 5-phosphate (R01641, EC 2.2.1.1). Catalysed by transketolase: A0257_05025, A0257_12535, A0257_12540.
(4) D-Xylulose 5-phosphate <=> D-Ribulose 5-phosphate. D-Ribulose 5-phosphate <=> D-Xylulose 5-phosphate (R01529, EC 5.1.3.1). Catalysed by ribulose-phosphate 3-epimerase: A0257_04015.
(5) D-Ribulose 5-phosphate <=> D-Ribose 5-phosphate. D-Ribose 5-phosphate <=> D-Ribulose 5-phosphate (R01056, EC 5.3.1.6). Catalysed by ribose 5-phosphate isomerase A: A0257_14985.

[Reaction sequence 8]
(1) Oxaloacetate + Acetyl-CoA => Citrate. Citrate + CoA <=> Acetyl-CoA + H2O + Oxaloacetate (R00351, EC 2.3.3.1). Catalysed by citrate synthase: gltA (A0257_01235).
(2) Citrate => Isocitrate. Citrate <=> cis-Aconitate + H2O (R01325, EC 4.2.1.3). Catalysed by aconitate hydratase: A0257_00675. Then: Isocitrate <=> cis-Aconitate + H2O (R01900, EC 4.2.1.3). Catalysed by aconitate hydratase: A0257_00675. Alternatively: Citrate <=> Isocitrate (R01324, EC 4.2.1.3). Catalysed by aconitate hydratase: A0257_00675.
(3) Isocitrate => 2-Oxoglutarate. Isocitrate + NADP+ <=> Oxalosuccinate + NADPH + H+ (R01899, EC 1.1.1.42). Catalysed by isocitrate dehydrogenase: A0257_00245, A0257_02770, A0257_18450. Then: Oxalosuccinate <=> 2-Oxoglutarate + CO2 (R00268, EC 1.1.1.42). Catalysed by isocitrate dehydrogenase: A0257_00245, A0257_02770, A0257_18450. Alternatively: Isocitrate + NADP+ <=> 2-Oxoglutarate + CO2 + NADPH + H+ (R00267, EC 1.1.1.42). Catalysed by isocitrate dehydrogenase: A0257_00245, A0257_02770, A0257_18450. Alternatively: Isocitrate + NAD+ <=> 2-Oxoglutarate + CO2 + NADH + H+ (R00709, EC 1.1.1.41). Catalysed by isocitrate dehydrogenase (NAD+): A0257_11865.

[Reaction sequence 9]
(1) L-Glutamate => L-Glutamyl 5-phosphate. ATP + L-Glutamate <=> ADP + L-Glutamyl 5-phosphate (R00239, EC 2.7.2.11). Catalysed by glutamate 5-kinase: A0257_12425.
(2) L-Glutamyl 5-phosphate => L-Glutamate 5-semialdehyde. L-Glutamate 5-semialdehyde + Orthophosphate + NADP+ <=> L-Glutamyl 5-phosphate + NADPH + H+ (R03313, EC 1.2.1.41). Catalysed by glutamate-5-semialdehyde dehydrogenase: A0257_12430.
(3) L-Glutamate 5-semialdehyde => (S)-1-Pyrroline-5-carboxylate. L-Glutamate 5-semialdehyde <=> (S)-1-Pyrroline-5-carboxylate + H2O (R03314). Non-enzymatic.
(4) (S)-1-Pyrroline-5-carboxylate => L-Proline. L-Proline + NADP+ <=> (S)-1-Pyrroline-5-carboxylate + NADPH + H+ (R01251, EC 1.5.1.2). Catalysed by pyrroline-5-carboxylate reductase: A0257_19510.

[Reaction sequence 10]
(1) L-Serine => O-Acetyl-L-serine. L-Serine + Acetyl-CoA <=> O-Acetyl-L-serine + CoA (R00586, EC 2.3.1.30). Catalysed by serine O-acetyltransferase: A0257_08900.
(2) O-Acetyl-L-serine + Hydrogen sulfide => L-Cysteine. O-Acetyl-L-serine + Hydrogen sulfide <=> L-Cysteine + Acetate (R00897, EC 2.5.1.47). Catalysed by cysteine synthase: A0257_08895.

[Reaction sequence 11]
(1) L-Serine + L-Homocysteine => L-Cystathionine. L-Serine + L-Homocysteine <=> L-Cystathionine + H2O (R01290, EC 4.2.1.22). Catalysed by cystathionine beta-synthase: A0257_19365.
(2) L-Cystathionine => L-Cysteine. L-Cystathionine + H2O <=> L-Cysteine + Ammonia + 2-Oxobutanoate (R01001, EC 4.4.1.1). Catalysed by cystathionine gamma-lyase: A0257_17345.

[Reaction sequence 12 (genes listed for only part of it)]
(1) L-Aspartate => 4-Phospho-L-aspartate. Reaction R00480 (A0257_19880, A0257_10760), as in step 1 of reaction sequence 2.
(2) 4-Phospho-L-aspartate => L-Aspartate 4-semialdehyde. Reaction R02291 (A0257_11110), as in step 2 of reaction sequence 2.
(3) L-Aspartate 4-semialdehyde => (2S,4S)-4-Hydroxy-2,3,4,5-tetrahydrodipicolinate. Reaction R10147 (A0257_05050), as in step 3 of reaction sequence 2.
(4) (2S,4S)-4-Hydroxy-2,3,4,5-tetrahydrodipicolinate => 2,3,4,5-Tetrahydrodipicolinate. Reaction R04198 (A0257_10330), as in step 4 of reaction sequence 2. Alternatively: Reaction R04199 (A0257_10330), as in step 4 of reaction sequence 2.
(5) 2,3,4,5-Tetrahydrodipicolinate => N-Succinyl-2-L-amino-6-oxoheptanedioate. Succinyl-CoA + 2,3,4,5-Tetrahydrodipicolinate + H2O <=> CoA + N-Succinyl-2-L-amino-6-oxoheptanedioate (R04365, EC 2.3.1.117). Catalysed by 2,3,4,5-tetrahydropyridine-2,6-dicarboxylate N-succinyltransferase: A0257_01260.
(6) N-Succinyl-2-L-amino-6-oxoheptanedioate => N-Succinyl-LL-2,6-diaminoheptanedioate. N-Succinyl-LL-2,6-diaminoheptanedioate + 2-Oxoglutarate <=> N-Succinyl-2-L-amino-6-oxoheptanedioate + L-Glutamate (R04475, EC 2.6.1.17). Catalysed by acetylornithine/N-succinyldiaminopimelate aminotransferase: A0257_07410.
(7) N-Succinyl-LL-2,6-diaminoheptanedioate => LL-2,6-Diaminoheptanedioate. Reaction R02734. No gene is listed for this step.
(8) LL-2,6-Diaminoheptanedioate => meso-2,6-Diaminoheptanedioate. Reaction R02735 (A0257_10005), as in step 6 of reaction sequence 2.
(9) meso-2,6-Diaminoheptanedioate => L-Lysine. Reaction R00451 (A0257_09160), as in step 7 of reaction sequence 2.

[Reaction sequence 13 (genes listed for only part of it)]
(1) L-Aspartate => 4-Phospho-L-aspartate. Reaction R00480 (A0257_19880, A0257_10760), as in step 1 of reaction sequence 2.
(2) 4-Phospho-L-aspartate => L-Aspartate 4-semialdehyde. Reaction R02291 (A0257_11110), as in step 2 of reaction sequence 2.
(3) L-Aspartate 4-semialdehyde => L-Homoserine. Reaction R01773 (A0257_20820, A0257_10760), as in step 3 of reaction sequence 6. Alternatively: Reaction R01775 (A0257_20820, A0257_10760), as in step 3 of reaction sequence 6.
(4) L-Homoserine => O-Succinyl-L-homoserine. Succinyl-CoA + L-Homoserine <=> CoA + O-Succinyl-L-homoserine (R01777, EC 2.3.1.46). Catalysed by homoserine O-acetyltransferase/O-succinyltransferase: A0257_08400, A0257_18955.
(5) O-Succinyl-L-homoserine => L-Cystathionine. Reaction R03260. No gene is listed for this step.
(6) From the product of step 3: L-Homoserine => O-Phospho-L-homoserine. Reaction R01771 (A0257_10765), as in step 4 of reaction sequence 6.
(7) O-Phospho-L-homoserine => L-Cystathionine. Reaction R13363. No gene is listed for this step.
(8) L-Cystathionine => L-Homocysteine. Reaction R01286. No gene is listed for this step.
(9) L-Homocysteine => L-Methionine. 5-Methyltetrahydrofolate + L-Homocysteine <=> Tetrahydrofolate + L-Methionine (R00946, EC 2.1.1.13). Catalysed by 5-methyltetrahydrofolate--homocysteine methyltransferase: A0257_11390.

[Reaction sequence 14 (genes listed for only part of it)]
(1) L-Glutamate => N-Acetyl-L-glutamate. Reaction R00259. No gene is listed for this step.
(2) N-Acetyl-L-glutamate => N-Acetyl-L-glutamate 5-phosphate. ATP + N-Acetyl-L-glutamate <=> ADP + N-Acetyl-L-glutamate 5-phosphate (R02649, EC 2.7.2.8). Catalysed by acetylglutamate kinase: A0257_07390.
(3) N-Acetyl-L-glutamate 5-phosphate => N-Acetyl-L-glutamate 5-semialdehyde. N-Acetyl-L-glutamate 5-semialdehyde + Orthophosphate + NADP+ <=> N-Acetyl-L-glutamate 5-phosphate + NADPH + H+ (R03443, EC 1.2.1.38). Catalysed by N-acetyl-gamma-glutamyl-phosphate reductase: A0257_07405.
(4) N-Acetyl-L-glutamate 5-semialdehyde => N-Acetylornithine. N-Acetylornithine + 2-Oxoglutarate <=> N-Acetyl-L-glutamate 5-semialdehyde + L-Glutamate (R02283, EC 2.6.1.11). Catalysed by acetylornithine/N-succinyldiaminopimelate aminotransferase: A0257_07410.
(5) N-Acetylornithine + Carbamoyl phosphate => N-Acetyl-L-citrulline. Reaction R07245. No gene is listed for this step.
(6) N-Acetyl-L-citrulline => L-Citrulline. N-Acetyl-L-citrulline + H2O <=> Acetate + L-Citrulline (R09107, EC 3.5.1.16). Catalysed by acetylornithine deacetylase: A0257_07385.
(7) L-Citrulline + L-Aspartate => N-(L-Arginino)succinate. ATP + L-Citrulline + L-Aspartate <=> AMP + Diphosphate + N-(L-Arginino)succinate (R01954, EC 6.3.4.5). Catalysed by argininosuccinate synthase: A0257_07400.
(8) N-(L-Arginino)succinate => L-Arginine + Fumarate. N-(L-Arginino)succinate <=> Fumarate + L-Arginine (R01086, EC 4.3.2.1). Catalysed by argininosuccinate lyase: A0257_07380.

[Reaction sequence 15 (genes listed for only part of it)]
(1) Phosphoenolpyruvate + D-Erythrose 4-phosphate => 2-Dehydro-3-deoxy-D-arabino-heptonate 7-phosphate. Reaction R01826. No gene is listed for this step.
(2) 2-Dehydro-3-deoxy-D-arabino-heptonate 7-phosphate => 3-Dehydroquinate. 2-Dehydro-3-deoxy-D-arabino-heptonate 7-phosphate <=> 3-Dehydroquinate + Orthophosphate (R03083, EC 4.2.3.4). Catalysed by 3-dehydroquinate synthase: A0257_06565.
(3) 3-Dehydroquinate => 3-Dehydroshikimate. 3-Dehydroquinate <=> 3-Dehydroshikimate + H2O (R03084, EC 4.2.1.10). Catalysed by 3-dehydroquinate dehydratase II: A0257_01380.
(4) 3-Dehydroshikimate => Shikimate. Reaction R02413. No gene is listed for this step.
(5) Shikimate => Shikimate 3-phosphate. ATP + Shikimate <=> ADP + Shikimate 3-phosphate (R02412, EC 2.7.1.71). Catalysed by shikimate kinase: A0257_13950.
(6) Shikimate 3-phosphate => 5-O-(1-Carboxyvinyl)-3-phosphoshikimate. Phosphoenolpyruvate + Shikimate 3-phosphate <=> Orthophosphate + 5-O-(1-Carboxyvinyl)-3-phosphoshikimate (R03460, EC 2.5.1.19). Catalysed by 3-phosphoshikimate 1-carboxyvinyltransferase: A0257_06560.
(7) 5-O-(1-Carboxyvinyl)-3-phosphoshikimate => Chorismate. 5-O-(1-Carboxyvinyl)-3-phosphoshikimate <=> Chorismate + Orthophosphate (R01714, EC 4.2.3.5). Catalysed by chorismate synthase: A0257_16730.

[Reaction sequence 16]
(1) Chorismate <=> Prephenate (R01715, EC 5.4.99.5). Catalysed by chorismate mutase: A0257_06580, A0257_09100.
(2) Prephenate => 3-(4-Hydroxyphenyl)pyruvate. Prephenate + NAD+ <=> 3-(4-Hydroxyphenyl)pyruvate + CO2 + NADH + H+ (R01728, EC 1.3.1.12). Catalysed by prephenate dehydrogenase: A0257_09105.
(3) 3-(4-Hydroxyphenyl)pyruvate => L-Tyrosine. L-Tyrosine + 2-Oxoglutarate <=> 3-(4-Hydroxyphenyl)pyruvate + L-Glutamate (R00734, EC 2.6.1.1, 2.6.1.9). Catalysed by aspartate aminotransferase: A0257_00490, A0257_03985, A0257_07085; histidinol-phosphate aminotransferase: A0257_03625.

[Reaction sequence 17 (genes listed for only part of it)]
(1) Pyruvate => (R)-2-Methylmalate. Reaction R07399. No gene is listed for this step.
(2) (R)-2-Methylmalate => 2-Methylmaleate. (R)-2-Methylmalate <=> 2-Methylmaleate + H2O (R03896, EC 4.2.1.35). Catalysed by 3-isopropylmalate/(R)-2-methylmalate dehydratase large subunit: A0257_10240; 3-isopropylmalate/(R)-2-methylmalate dehydratase small subunit: A0257_10245.
(3) 2-Methylmaleate => D-erythro-3-Methylmalate. 2-Methylmaleate + H2O <=> D-erythro-3-Methylmalate (R03898, EC 4.2.1.35). Catalysed by 3-isopropylmalate/(R)-2-methylmalate dehydratase large subunit: A0257_10240; 3-isopropylmalate/(R)-2-methylmalate dehydratase small subunit: A0257_10245.
(4) D-erythro-3-Methylmalate => 2-Oxobutanoate. 2-Oxobutanoate + CO2 + NADH + H+ <=> D-erythro-3-Methylmalate + NAD+ (R00994, EC 1.1.1.85). Catalysed by 3-isopropylmalate dehydrogenase: A0257_10250.

[Reaction sequence 18 (genes listed for only part of it)]
(1) 3-Phospho-D-glycerate <=> 3-Phosphonooxypyruvate. 3-Phospho-D-glycerate + NAD+ <=> 3-Phosphonooxypyruvate + NADH + H+ (R01513, EC 1.1.1.95). Catalysed by D-3-phosphoglycerate dehydrogenase / 2-oxoglutarate reductase: A0257_05460, A0257_10200.
(2) 3-Phosphonooxypyruvate <=> O-Phospho-L-serine. O-Phospho-L-serine + 2-Oxoglutarate <=> 3-Phosphonooxypyruvate + L-Glutamate (R04173, EC 2.6.1.52). Catalysed by phosphoserine aminotransferase: A0257_01370.
(3) O-Phospho-L-serine => L-Serine. Reaction R00582. No gene is listed for this step.

[Reaction sequence 19 (genes listed for only part of it)]
(1) D-Ribulose 5-phosphate + Formaldehyde <=> D-arabino-Hex-3-ulose 6-phosphate. Reaction R05338. No gene is listed for this step.
(2) D-arabino-Hex-3-ulose 6-phosphate <=> D-Fructose 6-phosphate. Reaction R05339. No gene is listed for this step.
(3) D-Fructose 6-phosphate <=> D-Fructose 1,6-bisphosphate. ATP + D-Fructose 6-phosphate <=> ADP + D-Fructose 1,6-bisphosphate (R00756, EC 2.7.1.11). Catalysed by 6-phosphofructokinase 1: A0257_00150.
(4) D-Fructose 1,6-bisphosphate <=> D-Glyceraldehyde 3-phosphate. D-Fructose 1,6-bisphosphate <=> Glycerone phosphate + D-Glyceraldehyde 3-phosphate (R01068, EC 4.1.2.13). Catalysed by fructose-bisphosphate aldolase, class I: A0257_21750, A0257_23060; fructose-bisphosphate aldolase, class II: A0257_20865.

[Further reactions]
* L-Methionine => S-Adenosyl-L-methionine. Orthophosphate + Diphosphate + S-Adenosyl-L-methionine <=> ATP + L-Methionine + H2O (R00177, EC 2.5.1.6). Catalysed by S-adenosylmethionine synthetase: A0257_15965.
* N-Acetylornithine => L-Ornithine. N-Acetylornithine + H2O <=> Acetate + L-Ornithine (R00669, EC 3.5.1.16). Catalysed by acetylornithine deacetylase: A0257_07385.
* L-Arginine => L-Ornithine + Urea. L-Arginine + H2O <=> L-Ornithine + Urea (R00551, EC 3.5.3.1). Catalysed by arginase: A0257_19975.
* Phenylpyruvate => L-Phenylalanine. L-Phenylalanine + 2-Oxoglutarate <=> Phenylpyruvate + L-Glutamate (R00694, EC 2.6.1.1, 2.6.1.9). Catalysed by aspartate aminotransferase: A0257_00490, A0257_03985, A0257_07085; histidinol-phosphate aminotransferase: A0257_03625.
* D-Ribose 5-phosphate => 5-Phospho-alpha-D-ribose 1-diphosphate. ATP + D-Ribose 5-phosphate <=> AMP + 5-Phospho-alpha-D-ribose 1-diphosphate (R01049, EC 2.7.6.1). Catalysed by ribose-phosphate pyrophosphokinase: A0257_18005.
* Pyruvate => Oxaloacetate. ATP + Pyruvate + HCO3- <=> ADP + Orthophosphate + Oxaloacetate (R00344, EC 6.4.1.1). Catalysed by pyruvate carboxylase: A0257_07355.
* 3-Methyl-2-oxobutanoic acid => alpha-Isopropylmalate. alpha-Isopropylmalate + CoA <=> Acetyl-CoA + 3-Methyl-2-oxobutanoic acid + H2O (R01213, EC 2.3.3.13). Catalysed by 2-isopropylmalate synthase: A0257_10235.
* alpha-Isopropylmalate => (2R,3S)-3-Isopropylmalate. (2R,3S)-3-Isopropylmalate <=> alpha-Isopropylmalate (R10170, EC 4.2.1.33). Catalysed by 3-isopropylmalate/(R)-2-methylmalate dehydratase large subunit: A0257_10240; 3-isopropylmalate/(R)-2-methylmalate dehydratase small subunit: A0257_10245.
* (2R,3S)-3-Isopropylmalate => 4-Methyl-2-oxopentanoate. (2R,3S)-3-Isopropylmalate + NAD+ <=> 4-Methyl-2-oxopentanoate + CO2 + NADH + H+ (R10052, EC 1.1.1.85). Catalysed by 3-isopropylmalate dehydrogenase: A0257_10250.
* L-Aspartate <=> Oxaloacetate. L-Aspartate + 2-Oxoglutarate <=> Oxaloacetate + L-Glutamate (R00355, EC 2.6.1.1). Catalysed by aspartate aminotransferase: A0257_00490, A0257_03985, A0257_07085.
* L-Aspartate => L-Asparagine. ATP + L-Aspartate + L-Glutamine + H2O <=> AMP + Diphosphate + L-Asparagine + L-Glutamate (R00578, EC 6.3.5.4). Catalysed by asparagine synthase (glutamine-hydrolysing): A0257_08290.
* L-Glutamate => L-Glutamine. ATP + L-Glutamate + Ammonia <=> ADP + Orthophosphate + L-Glutamine (R00253, EC 6.3.1.2). Catalysed by glutamine synthetase: A0257_03700.
* L-Glutamine => L-Glutamate. 2 L-Glutamate + NADP+ <=> L-Glutamine + 2-Oxoglutarate + NADPH + H+ (R00114, EC 1.4.1.13). Catalysed by glutamate synthase (NADPH) large chain: A0257_07480; glutamate synthase (NADPH) small chain: gltD (A0257_07485).
* L-Threonine <=> Glycine. L-Threonine <=> Glycine + Acetaldehyde (R00751, EC 4.1.2.48). Catalysed by threonine aldolase: A0257_02260.
* Glycine <=> L-Serine. 5,10-Methylenetetrahydrofolate + Glycine + H2O <=> Tetrahydrofolate + L-Serine (R00945, EC 2.1.2.1). Catalysed by glycine hydroxymethyltransferase: glyA (A0257_15325).
* L-Serine => Pyruvate. L-Serine <=> Pyruvate + Ammonia (R00220, EC 4.3.1.17). Catalysed by L-serine dehydratase: A0257_02695, A0257_13080.
* (S)-1-Pyrroline-5-carboxylate => L-Proline. L-Proline + NAD+ <=> (S)-1-Pyrroline-5-carboxylate + NADH + H+ (R01248, EC 1.5.1.2). Catalysed by pyrroline-5-carboxylate reductase: A0257_19510.
* O-Phospho-L-serine => L-Cysteine. O-Phospho-L-serine + Hydrogen sulfide <=> L-Cysteine + Orthophosphate (R07274, EC 2.5.1.47). Catalysed by cysteine synthase: A0257_08895.
* L-Phenylalanine => L-Tyrosine. Tetrahydrobiopterin + L-Phenylalanine + Oxygen <=> Dihydrobiopterin + L-Tyrosine + H2O (R01795, EC 1.14.16.1). Catalysed by phenylalanine-4-hydroxylase: A0257_00325.
* L-Histidinol => L-Histidine. L-Histidinol + 2 NAD+ + H2O <=> L-Histidine + 2 NADH + 2 H+ (R01158, EC 1.1.1.23). Catalysed by histidinol dehydrogenase: A0257_03630.
* L-Leucine <=> 4-Methyl-2-oxopentanoate. L-Leucine + 2-Oxoglutarate <=> 4-Methyl-2-oxopentanoate + L-Glutamate (R01090, EC 2.6.1.42). Catalysed by branched-chain amino acid aminotransferase: A0257_09885.

Name of this pathway: Biosynthesis of amino acids - Hymenobacter psoromatis
KEGG pathway hyp01230
Class: Pathway map

[Modules complete in this genome]
* Lysine biosynthesis, DAP aminotransferase pathway, aspartate => lysine (M00527)
* Valine/isoleucine biosynthesis, pyruvate => valine / 2-oxobutanoate => isoleucine (M00019)
* Cysteine biosynthesis, serine => cysteine (M00021)
* Tryptophan biosynthesis, chorismate => tryptophan (M00023)
* Histidine biosynthesis, PRPP => histidine (M00026)
* Cysteine biosynthesis, homocysteine + serine => cysteine (M00338)
* Citrate cycle, first carbon oxidation, oxaloacetate => 2-oxoglutarate (M00010)
* Glycolysis, core module involving three-carbon compounds (M00002)
* PRPP biosynthesis, ribose-5P => PRPP (M00005)
* Pentose phosphate pathway, non-oxidative phase, fructose-6P => ribose-5P (M00007)
* Proline biosynthesis, glutamate => proline (M00015)
* Threonine biosynthesis, aspartate => homoserine => threonine (M00018)
* Isoleucine biosynthesis, threonine => 2-oxobutanoate => isoleucine (M00570)
* Leucine biosynthesis, 2-oxoisovalerate => 2-oxoisocaproate (M00432)
